MD2 (SystemsBioinformatics/pub-data): Membrane bioenergetics
Organism: Lactiplantibacillus plantarum WCFS1
3 reactions and 3 genes.

reaction | equation | compartment | EC | gene rule | PMID
Flavin reductase | H+ + NADPH + Riboflavin => NADP+ + Reduced riboflavin | cytosol | 1.5.1.30, 1.5.1.41 | lp_0829 | -
ATP synthase (four protons for one ATP) | ADP [cytosol] + 4 H+ [extracellular space] + Phosphate [cytosol] <=> ATP [cytosol] + H2O [cytosol] + 3 H+ [cytosol] | several | 3.6.3.14 | lp_2369 and lp_2370 | -
FMN reductase  NADPH dependent | FMN + H+ + NADPH => Flavin mononucleotide reduced + NADP+ | cytosol | - | lp_0829 | -